Biosynthesis of amino acids - Calothrix sp. 336/3
KEGG pathway calh01230
Organism: Calothrix sp. 336/3 (Prokaryotes > Bacteria > Cyanobacteriota > Calothrix)
Projected from a reference pathway through KEGG orthologs, so not all of it need apply to this organism.
Class: Pathway map

This map presents a modular architecture of the biosynthesis pathways of twenty amino acids, which may be viewed as consisting of the core part and its extensions. The core part is the KEGG module for conversion of three-carbon compounds from glyceraldehyde-3P to pyruvate, together with the pathways around serine and glycine. This KEGG module is the most conserved one in the KEGG MODULE database and is found in almost all the completely sequenced genomes. The extensions are the pathways containing the reaction modules RM001, RM033, RM032, and RM002 for biosynthesis of branched-chain amino acids (left) and basic amino acids (bottom), and the pathways for biosynthesis of histidine and aromatic amino acids (top right). It is interesting to note that the so-called essential amino acids that cannot be synthesized in human and other organisms generally appear in these extensions. Furthermore, the bottom extension of basic amino acids appears to be most divergent containing multiple pathways for lysine biosynthesis and multiple gene sets for arginine biosynthesis.

## Valine/isoleucine biosynthesis, pyruvate => valine / 2-oxobutanoate => isoleucine (module M00019, complete in this genome)
(1) Pyruvate => (S)-2-Acetolactate. (S)-2-Acetolactate + CO2 <=> 2 Pyruvate (R00226, EC 2.2.1.6). Catalysed by acetolactate synthase I/II/III large subunit: IJ00_17920, IJ00_22570, IJ00_23910; acetolactate synthase I/III small subunit: IJ00_16400.
(2) (S)-2-Acetolactate <=> 3-Hydroxy-3-methyl-2-oxobutanoic acid (R05071, EC 1.1.1.86). Catalysed by ketol-acid reductoisomerase: IJ00_02305.
(3) 3-Hydroxy-3-methyl-2-oxobutanoic acid => (R)-2,3-Dihydroxy-3-methylbutanoate. (R)-2,3-Dihydroxy-3-methylbutanoate + NADP+ <=> 3-Hydroxy-3-methyl-2-oxobutanoic acid + NADPH + H+ (R04440, EC 1.1.1.86). Catalysed by ketol-acid reductoisomerase: IJ00_02305.
* Alternative to steps 2-3: (S)-2-Acetolactate => (R)-2,3-Dihydroxy-3-methylbutanoate. (R)-2,3-Dihydroxy-3-methylbutanoate + NADP+ <=> (S)-2-Acetolactate + NADPH + H+ (R04439, EC 1.1.1.86). Catalysed by ketol-acid reductoisomerase: IJ00_02305.
(4) (R)-2,3-Dihydroxy-3-methylbutanoate => 3-Methyl-2-oxobutanoic acid. (R)-2,3-Dihydroxy-3-methylbutanoate <=> 3-Methyl-2-oxobutanoic acid + H2O (R04441, EC 4.2.1.9). Catalysed by dihydroxy-acid dehydratase: IJ00_14420.
(5) 3-Methyl-2-oxobutanoic acid <=> L-Valine. L-Valine + 2-Oxoglutarate <=> 3-Methyl-2-oxobutanoic acid + L-Glutamate (R01214, EC 2.6.1.42). Catalysed by branched-chain amino acid aminotransferase: IJ00_25890.
(6) New starting compound: 2-Oxobutanoate => (S)-2-Aceto-2-hydroxybutanoate. Pyruvate + 2-Oxobutanoate <=> (S)-2-Aceto-2-hydroxybutanoate + CO2 (R08648, EC 2.2.1.6). Catalysed by acetolactate synthase I/II/III large subunit: IJ00_17920, IJ00_22570, IJ00_23910; acetolactate synthase I/III small subunit: IJ00_16400.
(7) (S)-2-Aceto-2-hydroxybutanoate <=> (R)-3-Hydroxy-3-methyl-2-oxopentanoate (R05069, EC 1.1.1.86). Catalysed by ketol-acid reductoisomerase: IJ00_02305.
(8) (R)-3-Hydroxy-3-methyl-2-oxopentanoate => (R)-2,3-Dihydroxy-3-methylpentanoate. (R)-2,3-Dihydroxy-3-methylpentanoate + NADP+ <=> (R)-3-Hydroxy-3-methyl-2-oxopentanoate + NADPH + H+ (R05068, EC 1.1.1.86). Catalysed by ketol-acid reductoisomerase: IJ00_02305.
(9) (R)-2,3-Dihydroxy-3-methylpentanoate => (S)-3-Methyl-2-oxopentanoic acid. (R)-2,3-Dihydroxy-3-methylpentanoate <=> (S)-3-Methyl-2-oxopentanoic acid + H2O (R05070, EC 4.2.1.9). Catalysed by dihydroxy-acid dehydratase: IJ00_14420.
(10) (S)-3-Methyl-2-oxopentanoic acid <=> L-Isoleucine. L-Isoleucine + 2-Oxoglutarate <=> (S)-3-Methyl-2-oxopentanoic acid + L-Glutamate (R02199, EC 2.6.1.42). Catalysed by branched-chain amino acid aminotransferase: IJ00_25890.

## Lysine biosynthesis, DAP aminotransferase pathway, aspartate => lysine (module M00527, complete in this genome)
(1) L-Aspartate => 4-Phospho-L-aspartate. ATP + L-Aspartate <=> ADP + 4-Phospho-L-aspartate (R00480, EC 2.7.2.4). Catalysed by aspartate kinase: IJ00_05735.
(2) 4-Phospho-L-aspartate => L-Aspartate 4-semialdehyde. L-Aspartate 4-semialdehyde + Orthophosphate + NADP+ <=> 4-Phospho-L-aspartate + NADPH + H+ (R02291, EC 1.2.1.11). Catalysed by aspartate-semialdehyde dehydrogenase: IJ00_11630.
(3) L-Aspartate 4-semialdehyde => (2S,4S)-4-Hydroxy-2,3,4,5-tetrahydrodipicolinate. L-Aspartate 4-semialdehyde + Pyruvate <=> (2S,4S)-4-Hydroxy-2,3,4,5-tetrahydrodipicolinate + H2O (R10147, EC 4.3.3.7). Catalysed by 4-hydroxy-tetrahydrodipicolinate synthase: IJ00_11635.
(4) (2S,4S)-4-Hydroxy-2,3,4,5-tetrahydrodipicolinate => 2,3,4,5-Tetrahydrodipicolinate. 2,3,4,5-Tetrahydrodipicolinate + NAD+ + H2O <=> (2S,4S)-4-Hydroxy-2,3,4,5-tetrahydrodipicolinate + NADH + H+ (R04198, EC 1.17.1.8). Catalysed by 4-hydroxy-tetrahydrodipicolinate reductase: IJ00_17440. Alternatively: 2,3,4,5-Tetrahydrodipicolinate + NADP+ + H2O <=> (2S,4S)-4-Hydroxy-2,3,4,5-tetrahydrodipicolinate + NADPH + H+ (R04199, EC 1.17.1.8). Catalysed by 4-hydroxy-tetrahydrodipicolinate reductase: IJ00_17440.
(5) 2,3,4,5-Tetrahydrodipicolinate => LL-2,6-Diaminoheptanedioate. LL-2,6-Diaminoheptanedioate + 2-Oxoglutarate <=> 2,3,4,5-Tetrahydrodipicolinate + L-Glutamate + H2O (R07613, EC 2.6.1.83). Catalysed by LL-diaminopimelate aminotransferase: IJ00_16000, IJ00_17230.
(6) LL-2,6-Diaminoheptanedioate <=> meso-2,6-Diaminoheptanedioate (R02735, EC 5.1.1.7). Catalysed by diaminopimelate epimerase: IJ00_05400, IJ00_07235.
(7) meso-2,6-Diaminoheptanedioate => L-Lysine. meso-2,6-Diaminoheptanedioate <=> L-Lysine + CO2 (R00451, EC 4.1.1.20). Catalysed by diaminopimelate decarboxylase: IJ00_12285.

## Glycolysis, core module involving three-carbon compounds (module M00002, complete in this genome)
(1) Glycerone phosphate <=> D-Glyceraldehyde 3-phosphate. D-Glyceraldehyde 3-phosphate <=> Glycerone phosphate (R01015, EC 5.3.1.1). Catalysed by triosephosphate isomerase (TIM): IJ00_05215.
(2) D-Glyceraldehyde 3-phosphate <=> 3-Phospho-D-glyceroyl phosphate. D-Glyceraldehyde 3-phosphate + Orthophosphate + NAD+ <=> 3-Phospho-D-glyceroyl phosphate + NADH + H+ (R01061, EC 1.2.1.12, 1.2.1.59). Catalysed by glyceraldehyde 3-phosphate dehydrogenase (phosphorylating): IJ00_02290; glyceraldehyde-3-phosphate dehydrogenase (NAD(P)+) (phosphorylating): IJ00_23650. Alternatively: D-Glyceraldehyde 3-phosphate + Orthophosphate + NADP+ <=> 3-Phospho-D-glyceroyl phosphate + NADPH + H+ (R01063, EC 1.2.1.59). Catalysed by glyceraldehyde-3-phosphate dehydrogenase (NAD(P)+) (phosphorylating): IJ00_23650.
(3) 3-Phospho-D-glyceroyl phosphate <=> 3-Phospho-D-glycerate. ATP + 3-Phospho-D-glycerate <=> ADP + 3-Phospho-D-glyceroyl phosphate (R01512, EC 2.7.2.3). Catalysed by phosphoglycerate kinase: pgk (IJ00_23105).
(4) 3-Phospho-D-glycerate <=> 2-Phospho-D-glycerate. 2-Phospho-D-glycerate <=> 3-Phospho-D-glycerate (R01518, EC 5.4.2.12). Catalysed by 2,3-bisphosphoglycerate-independent phosphoglycerate mutase: IJ00_23220.
(5) 2-Phospho-D-glycerate <=> Phosphoenolpyruvate. 2-Phospho-D-glycerate <=> Phosphoenolpyruvate + H2O (R00658, EC 4.2.1.11). Catalysed by enolase 1/2/3: eno (IJ00_25340).
(6) Phosphoenolpyruvate => Pyruvate. ATP + Pyruvate <=> ADP + Phosphoenolpyruvate (R00200, EC 2.7.1.40). Catalysed by pyruvate kinase: IJ00_14220, IJ00_25795.

## Tryptophan biosynthesis, chorismate => tryptophan (module M00023, complete in this genome)
(1) Chorismate => Anthranilate. Chorismate + Ammonia <=> Anthranilate + Pyruvate + H2O (R00985, EC 4.1.3.27). Catalysed by anthranilate synthase component I: IJ00_18855; anthranilate synthase component II: IJ00_05040. Alternatively: Chorismate + L-Glutamine <=> Anthranilate + Pyruvate + L-Glutamate (R00986, EC 4.1.3.27). Catalysed by anthranilate synthase component I: IJ00_18855; anthranilate synthase component II: IJ00_05040.
(2) Anthranilate => N-(5-Phospho-D-ribosyl)anthranilate. N-(5-Phospho-D-ribosyl)anthranilate + Diphosphate <=> Anthranilate + 5-Phospho-alpha-D-ribose 1-diphosphate (R01073, EC 2.4.2.18). Catalysed by anthranilate phosphoribosyltransferase: IJ00_24345.
(3) N-(5-Phospho-D-ribosyl)anthranilate <=> 1-(2-Carboxyphenylamino)-1-deoxy-D-ribulose 5-phosphate (R03509, EC 5.3.1.24). Catalysed by phosphoribosylanthranilate isomerase: IJ00_07415.
(4) 1-(2-Carboxyphenylamino)-1-deoxy-D-ribulose 5-phosphate => Indoleglycerol phosphate. 1-(2-Carboxyphenylamino)-1-deoxy-D-ribulose 5-phosphate <=> Indoleglycerol phosphate + CO2 + H2O (R03508, EC 4.1.1.48). Catalysed by indole-3-glycerol phosphate synthase: IJ00_25470.
(5) Indoleglycerol phosphate => L-Tryptophan. L-Serine + Indoleglycerol phosphate <=> L-Tryptophan + D-Glyceraldehyde 3-phosphate + H2O (R02722, EC 4.2.1.20). Catalysed by tryptophan synthase alpha chain: IJ00_25100; tryptophan synthase beta chain: IJ00_04410.

## Threonine biosynthesis, aspartate => homoserine => threonine (module M00018, complete in this genome)
(1) L-Aspartate => 4-Phospho-L-aspartate. Reaction R00480 (IJ00_05735), as in step 1 of module M00527.
(2) 4-Phospho-L-aspartate => L-Aspartate 4-semialdehyde. Reaction R02291 (IJ00_11630), as in step 2 of module M00527.
(3) L-Aspartate 4-semialdehyde => L-Homoserine. L-Homoserine + NAD+ <=> L-Aspartate 4-semialdehyde + NADH + H+ (R01773, EC 1.1.1.3). Catalysed by homoserine dehydrogenase: IJ00_25575. Alternatively: L-Homoserine + NADP+ <=> L-Aspartate 4-semialdehyde + NADPH + H+ (R01775, EC 1.1.1.3). Catalysed by homoserine dehydrogenase: IJ00_25575.
(4) L-Homoserine => O-Phospho-L-homoserine. ATP + L-Homoserine <=> ADP + O-Phospho-L-homoserine (R01771, EC 2.7.1.39). Catalysed by homoserine kinase: IJ00_20525.
(5) O-Phospho-L-homoserine => L-Threonine. O-Phospho-L-homoserine + H2O <=> L-Threonine + Orthophosphate (R01466, EC 4.2.3.1). Catalysed by threonine synthase: IJ00_02660, IJ00_05375.

## Ornithine biosynthesis, glutamate => ornithine (module M00028, complete in this genome)
(1) L-Glutamate => N-Acetyl-L-glutamate. Acetyl-CoA + L-Glutamate <=> CoA + N-Acetyl-L-glutamate (R00259, EC 2.3.1.1). Catalysed by amino-acid N-acetyltransferase: IJ00_01440; glutamate N-acetyltransferase / amino-acid N-acetyltransferase: IJ00_01260.
(2) N-Acetyl-L-glutamate => N-Acetyl-L-glutamate 5-phosphate. ATP + N-Acetyl-L-glutamate <=> ADP + N-Acetyl-L-glutamate 5-phosphate (R02649, EC 2.7.2.8). Catalysed by acetylglutamate kinase: IJ00_04530.
(3) N-Acetyl-L-glutamate 5-phosphate => N-Acetyl-L-glutamate 5-semialdehyde. N-Acetyl-L-glutamate 5-semialdehyde + Orthophosphate + NADP+ <=> N-Acetyl-L-glutamate 5-phosphate + NADPH + H+ (R03443, EC 1.2.1.38). Catalysed by N-acetyl-gamma-glutamyl-phosphate reductase: argC (IJ00_23705).
(4) N-Acetyl-L-glutamate 5-semialdehyde => N-Acetylornithine. N-Acetylornithine + 2-Oxoglutarate <=> N-Acetyl-L-glutamate 5-semialdehyde + L-Glutamate (R02283, EC 2.6.1.11). Catalysed by acetylornithine/N-succinyldiaminopimelate aminotransferase: IJ00_18875.
(5) N-Acetylornithine => L-Ornithine. N-Acetylornithine + L-Glutamate <=> L-Ornithine + N-Acetyl-L-glutamate (R02282, EC 2.3.1.35). Catalysed by glutamate N-acetyltransferase / amino-acid N-acetyltransferase: IJ00_01260.

## Pentose phosphate pathway, non-oxidative phase, fructose-6P => ribose-5P (module M00007, complete in this genome)
(1) D-Fructose 6-phosphate + D-Glyceraldehyde 3-phosphate <=> D-Erythrose 4-phosphate + D-Xylulose 5-phosphate (R01067, EC 2.2.1.1). Catalysed by transketolase: IJ00_20410.
(2) D-Erythrose 4-phosphate + D-Fructose 6-phosphate <=> Sedoheptulose 7-phosphate + D-Glyceraldehyde 3-phosphate. Sedoheptulose 7-phosphate + D-Glyceraldehyde 3-phosphate <=> D-Erythrose 4-phosphate + D-Fructose 6-phosphate (R08575, EC 2.2.1.2). Catalysed by transaldolase: IJ00_02285.
(3) Sedoheptulose 7-phosphate + D-Glyceraldehyde 3-phosphate <=> D-Ribose 5-phosphate + D-Xylulose 5-phosphate (R01641, EC 2.2.1.1). Catalysed by transketolase: IJ00_20410.
(4) D-Xylulose 5-phosphate <=> D-Ribulose 5-phosphate. D-Ribulose 5-phosphate <=> D-Xylulose 5-phosphate (R01529, EC 5.1.3.1). Catalysed by ribulose-phosphate 3-epimerase: IJ00_19975.
(5) D-Ribulose 5-phosphate <=> D-Ribose 5-phosphate. D-Ribose 5-phosphate <=> D-Ribulose 5-phosphate (R01056, EC 5.3.1.6). Catalysed by ribose 5-phosphate isomerase A: IJ00_14885.

## Citrate cycle, first carbon oxidation, oxaloacetate => 2-oxoglutarate (module M00010, complete in this genome)
(1) Oxaloacetate + Acetyl-CoA => Citrate. Citrate + CoA <=> Acetyl-CoA + H2O + Oxaloacetate (R00351, EC 2.3.3.5). Catalysed by 2-methylcitrate synthase: IJ00_17700.
(2) Citrate => Isocitrate. Citrate <=> cis-Aconitate + H2O (R01325, EC 4.2.1.3). Catalysed by aconitate hydratase 2 / 2-methylisocitrate dehydratase: IJ00_21065. Then: Isocitrate <=> cis-Aconitate + H2O (R01900, EC 4.2.1.3). Catalysed by aconitate hydratase 2 / 2-methylisocitrate dehydratase: IJ00_21065. Alternatively: Citrate <=> Isocitrate (R01324, EC 4.2.1.3). Catalysed by aconitate hydratase 2 / 2-methylisocitrate dehydratase: IJ00_21065.
(3) Isocitrate => 2-Oxoglutarate. Isocitrate + NADP+ <=> Oxalosuccinate + NADPH + H+ (R01899, EC 1.1.1.42). Catalysed by isocitrate dehydrogenase: IJ00_20645. Then: Oxalosuccinate <=> 2-Oxoglutarate + CO2 (R00268, EC 1.1.1.42). Catalysed by isocitrate dehydrogenase: IJ00_20645. Alternatively: Isocitrate + NADP+ <=> 2-Oxoglutarate + CO2 + NADPH + H+ (R00267, EC 1.1.1.42). Catalysed by isocitrate dehydrogenase: IJ00_20645.

## Proline biosynthesis, glutamate => proline (module M00015, complete in this genome)
(1) L-Glutamate => L-Glutamyl 5-phosphate. ATP + L-Glutamate <=> ADP + L-Glutamyl 5-phosphate (R00239, EC 2.7.2.11). Catalysed by glutamate 5-kinase: IJ00_25250.
(2) L-Glutamyl 5-phosphate => L-Glutamate 5-semialdehyde. L-Glutamate 5-semialdehyde + Orthophosphate + NADP+ <=> L-Glutamyl 5-phosphate + NADPH + H+ (R03313, EC 1.2.1.41). Catalysed by glutamate-5-semialdehyde dehydrogenase: IJ00_07140, IJ00_15845.
(3) L-Glutamate 5-semialdehyde => (S)-1-Pyrroline-5-carboxylate. L-Glutamate 5-semialdehyde <=> (S)-1-Pyrroline-5-carboxylate + H2O (R03314). Non-enzymatic.
(4) (S)-1-Pyrroline-5-carboxylate => L-Proline. L-Proline + NADP+ <=> (S)-1-Pyrroline-5-carboxylate + NADPH + H+ (R01251, EC 1.5.1.2). Catalysed by pyrroline-5-carboxylate reductase: IJ00_14165.

## Arginine biosynthesis, ornithine => arginine (module M00844, complete in this genome)
(1) Carbamoyl phosphate + L-Ornithine => L-Citrulline. Carbamoyl phosphate + L-Ornithine <=> Orthophosphate + L-Citrulline (R01398, EC 2.1.3.3). Catalysed by ornithine carbamoyltransferase: IJ00_13615.
(2) L-Citrulline + L-Aspartate => N-(L-Arginino)succinate. ATP + L-Citrulline + L-Aspartate <=> AMP + Diphosphate + N-(L-Arginino)succinate (R01954, EC 6.3.4.5). Catalysed by argininosuccinate synthase: IJ00_20890.
(3) N-(L-Arginino)succinate => L-Arginine + Fumarate. N-(L-Arginino)succinate <=> Fumarate + L-Arginine (R01086, EC 4.3.2.1). Catalysed by argininosuccinate lyase: IJ00_15755.

## Cysteine biosynthesis, serine => cysteine (module M00021, complete in this genome)
(1) L-Serine => O-Acetyl-L-serine. L-Serine + Acetyl-CoA <=> O-Acetyl-L-serine + CoA (R00586, EC 2.3.1.30). Catalysed by serine O-acetyltransferase: IJ00_01190, IJ00_17205, IJ00_25020.
(2) O-Acetyl-L-serine + Hydrogen sulfide => L-Cysteine. O-Acetyl-L-serine + Hydrogen sulfide <=> L-Cysteine + Acetate (R00897, EC 2.5.1.47). Catalysed by cysteine synthase: IJ00_00340, IJ00_04195, IJ00_06405, IJ00_23255.

## Histidine biosynthesis, PRPP => histidine (module M00026, partly present)
(1) 5-Phospho-alpha-D-ribose 1-diphosphate => 1-(5-Phospho-D-ribosyl)-ATP. 1-(5-Phospho-D-ribosyl)-ATP + Diphosphate <=> ATP + 5-Phospho-alpha-D-ribose 1-diphosphate (R01071, EC 2.4.2.17). Catalysed by ATP phosphoribosyltransferase: IJ00_10915; ATP phosphoribosyltransferase regulatory subunit: IJ00_01305.
(2) 1-(5-Phospho-D-ribosyl)-ATP => Phosphoribosyl-AMP. 1-(5-Phospho-D-ribosyl)-ATP + H2O <=> Phosphoribosyl-AMP + Diphosphate (R04035, EC 3.6.1.31). Catalysed by phosphoribosyl-AMP cyclohydrolase / phosphoribosyl-ATP pyrophosphohydrolase: IJ00_02225.
(3) Phosphoribosyl-AMP => 5-(5-Phospho-D-ribosylaminoformimino)-1-(5-phosphoribosyl)-imidazole-4-carboxamide. Phosphoribosyl-AMP + H2O <=> 5-(5-Phospho-D-ribosylaminoformimino)-1-(5-phosphoribosyl)-imidazole-4-carboxamide (R04037, EC 3.5.4.19). Catalysed by phosphoribosyl-AMP cyclohydrolase / phosphoribosyl-ATP pyrophosphohydrolase: IJ00_02225.
(4) 5-(5-Phospho-D-ribosylaminoformimino)-1-(5-phosphoribosyl)-imidazole-4-carboxamide <=> N-(5'-Phospho-D-1'-ribulosylformimino)-5-amino-1-(5''-phospho-D-ribosyl)-4-imidazolecarboxamide (R04640, EC 5.3.1.16). Catalysed by phosphoribosylformimino-5-aminoimidazole carboxamide ribotide isomerase: IJ00_19955.
(5) N-(5'-Phospho-D-1'-ribulosylformimino)-5-amino-1-(5''-phospho-D-ribosyl)-4-imidazolecarboxamide => D-erythro-1-(Imidazol-4-yl)glycerol 3-phosphate. N-(5'-Phospho-D-1'-ribulosylformimino)-5-amino-1-(5''-phospho-D-ribosyl)-4-imidazolecarboxamide + L-Glutamine <=> D-erythro-1-(Imidazol-4-yl)glycerol 3-phosphate + 1-(5'-Phosphoribosyl)-5-amino-4-imidazolecarboxamide + L-Glutamate (R04558, EC 4.3.2.10). Catalysed by imidazole glycerol-phosphate synthase subunit HisF: IJ00_17540; imidazole glycerol-phosphate synthase subunit HisH: IJ00_25760.
(6) D-erythro-1-(Imidazol-4-yl)glycerol 3-phosphate => 3-(Imidazol-4-yl)-2-oxopropyl phosphate. D-erythro-1-(Imidazol-4-yl)glycerol 3-phosphate <=> 3-(Imidazol-4-yl)-2-oxopropyl phosphate + H2O (R03457, EC 4.2.1.19). Catalysed by imidazoleglycerol-phosphate dehydratase: IJ00_24575.
(7) 3-(Imidazol-4-yl)-2-oxopropyl phosphate => L-Histidinol phosphate. L-Histidinol phosphate + 2-Oxoglutarate <=> 3-(Imidazol-4-yl)-2-oxopropyl phosphate + L-Glutamate (R03243, EC 2.6.1.9). Catalysed by histidinol-phosphate aminotransferase: IJ00_10720, IJ00_14465.
(8) L-Histidinol phosphate => L-Histidinol. Reaction R03013. No gene is listed for this step.
(9) L-Histidinol => L-Histidinal. L-Histidinol + NAD+ <=> L-Histidinal + NADH + H+ (R03012, EC 1.1.1.23). Catalysed by histidinol dehydrogenase: IJ00_05805, IJ00_24605.
(10) L-Histidinal => L-Histidine. L-Histidinal + H2O + NAD+ <=> L-Histidine + NADH + H+ (R01163, EC 1.1.1.23). Catalysed by histidinol dehydrogenase: IJ00_05805, IJ00_24605.

## Methionine biosynthesis, aspartate => homoserine => methionine (module M00017, partly present)
(1) L-Aspartate => 4-Phospho-L-aspartate. Reaction R00480 (IJ00_05735), as in step 1 of module M00527.
(2) 4-Phospho-L-aspartate => L-Aspartate 4-semialdehyde. Reaction R02291 (IJ00_11630), as in step 2 of module M00527.
(3) L-Aspartate 4-semialdehyde => L-Homoserine. Reaction R01773 (IJ00_25575), as in step 3 of module M00018. Alternatively: Reaction R01775 (IJ00_25575), as in step 3 of module M00018.
(4) L-Homoserine => O-Succinyl-L-homoserine. Succinyl-CoA + L-Homoserine <=> CoA + O-Succinyl-L-homoserine (R01777, EC 2.3.1.46). Catalysed by homoserine O-acetyltransferase/O-succinyltransferase: IJ00_09215.
(5) O-Succinyl-L-homoserine => L-Cystathionine. Reaction R03260. No gene is listed for this step.
(6) From the product of step 3: L-Homoserine => O-Phospho-L-homoserine. Reaction R01771 (IJ00_20525), as in step 4 of module M00018.
(7) O-Phospho-L-homoserine => L-Cystathionine. Reaction R13363. No gene is listed for this step.
(8) L-Cystathionine => L-Homocysteine. Reaction R01286. No gene is listed for this step.
(9) L-Homocysteine => L-Methionine. 5-Methyltetrahydrofolate + L-Homocysteine <=> Tetrahydrofolate + L-Methionine (R00946, EC 2.1.1.13). Catalysed by 5-methyltetrahydrofolate--homocysteine methyltransferase: IJ00_21675.

## Shikimate pathway, phosphoenolpyruvate + erythrose-4P => chorismate (module M00022, partly present)
(1) Phosphoenolpyruvate + D-Erythrose 4-phosphate => 2-Dehydro-3-deoxy-D-arabino-heptonate 7-phosphate. Phosphoenolpyruvate + D-Erythrose 4-phosphate + H2O <=> 2-Dehydro-3-deoxy-D-arabino-heptonate 7-phosphate + Orthophosphate (R01826, EC 2.5.1.54). Catalysed by 3-deoxy-7-phosphoheptulonate synthase: IJ00_00370, IJ00_00620.
(2) 2-Dehydro-3-deoxy-D-arabino-heptonate 7-phosphate => 3-Dehydroquinate. 2-Dehydro-3-deoxy-D-arabino-heptonate 7-phosphate <=> 3-Dehydroquinate + Orthophosphate (R03083, EC 4.2.3.4). Catalysed by 3-dehydroquinate synthase: IJ00_01625.
(3) 3-Dehydroquinate => 3-Dehydroshikimate. 3-Dehydroquinate <=> 3-Dehydroshikimate + H2O (R03084, EC 4.2.1.10). Catalysed by 3-dehydroquinate dehydratase II: IJ00_11835.
(4) 3-Dehydroshikimate => Shikimate. Reaction R02413. No gene is listed for this step.
(5) Shikimate => Shikimate 3-phosphate. ATP + Shikimate <=> ADP + Shikimate 3-phosphate (R02412, EC 2.7.1.71). Catalysed by shikimate kinase: IJ00_20235.
(6) Shikimate 3-phosphate => 5-O-(1-Carboxyvinyl)-3-phosphoshikimate. Phosphoenolpyruvate + Shikimate 3-phosphate <=> Orthophosphate + 5-O-(1-Carboxyvinyl)-3-phosphoshikimate (R03460, EC 2.5.1.19). Catalysed by 3-phosphoshikimate 1-carboxyvinyltransferase: IJ00_06610.
(7) 5-O-(1-Carboxyvinyl)-3-phosphoshikimate => Chorismate. 5-O-(1-Carboxyvinyl)-3-phosphoshikimate <=> Chorismate + Orthophosphate (R01714, EC 4.2.3.5). Catalysed by chorismate synthase: IJ00_06960.

## Phenylalanine biosynthesis, chorismate => phenylpyruvate => phenylalanine (module M00024, partly present)
(1) Chorismate <=> Prephenate (R01715, EC 5.4.99.5). Catalysed by chorismate mutase: IJ00_14235.
(2) Prephenate => Phenylpyruvate. Prephenate <=> Phenylpyruvate + H2O + CO2 (R01373, EC 4.2.1.51). Catalysed by prephenate dehydratase: IJ00_19195.
(3) Phenylpyruvate => L-Phenylalanine. L-Phenylalanine + 2-Oxoglutarate <=> Phenylpyruvate + L-Glutamate (R00694, EC 2.6.1.1, 2.6.1.9). Catalysed by aspartate aminotransferase: IJ00_16395; histidinol-phosphate aminotransferase: IJ00_10720, IJ00_14465.

## Isoleucine biosynthesis, pyruvate => 2-oxobutanoate (module M00535, partly present)
(1) Pyruvate => (R)-2-Methylmalate. Reaction R07399. No gene is listed for this step.
(2) (R)-2-Methylmalate => 2-Methylmaleate. (R)-2-Methylmalate <=> 2-Methylmaleate + H2O (R03896, EC 4.2.1.35). Catalysed by 3-isopropylmalate/(R)-2-methylmalate dehydratase large subunit: IJ00_05210; 3-isopropylmalate/(R)-2-methylmalate dehydratase small subunit: IJ00_05205.
(3) 2-Methylmaleate => D-erythro-3-Methylmalate. 2-Methylmaleate + H2O <=> D-erythro-3-Methylmalate (R03898, EC 4.2.1.35). Catalysed by 3-isopropylmalate/(R)-2-methylmalate dehydratase large subunit: IJ00_05210; 3-isopropylmalate/(R)-2-methylmalate dehydratase small subunit: IJ00_05205.
(4) D-erythro-3-Methylmalate => 2-Oxobutanoate. 2-Oxobutanoate + CO2 + NADH + H+ <=> D-erythro-3-Methylmalate + NAD+ (R00994, EC 1.1.1.85). Catalysed by 3-isopropylmalate dehydrogenase: IJ00_19060.

## Serine biosynthesis, glycerate-3P => serine (module M00020, partly present)
(1) 3-Phospho-D-glycerate <=> 3-Phosphonooxypyruvate. 3-Phospho-D-glycerate + NAD+ <=> 3-Phosphonooxypyruvate + NADH + H+ (R01513, EC 1.1.1.95). Catalysed by D-3-phosphoglycerate dehydrogenase / 2-oxoglutarate reductase: IJ00_06865.
(2) 3-Phosphonooxypyruvate <=> O-Phospho-L-serine. O-Phospho-L-serine + 2-Oxoglutarate <=> 3-Phosphonooxypyruvate + L-Glutamate (R04173, EC 2.6.1.52). Catalysed by phosphoserine aminotransferase: IJ00_05050.
(3) O-Phospho-L-serine => L-Serine. Reaction R00582. No gene is listed for this step.

## Formaldehyde assimilation, ribulose monophosphate pathway (module M00345, partly present)
(1) D-Ribulose 5-phosphate + Formaldehyde <=> D-arabino-Hex-3-ulose 6-phosphate. Reaction R05338. No gene is listed for this step.
(2) D-arabino-Hex-3-ulose 6-phosphate <=> D-Fructose 6-phosphate. Reaction R05339. No gene is listed for this step.
(3) D-Fructose 6-phosphate <=> D-Fructose 1,6-bisphosphate. ATP + D-Fructose 6-phosphate <=> ADP + D-Fructose 1,6-bisphosphate (R00756, EC 2.7.1.11). Catalysed by ATP-dependent phosphofructokinase / diphosphate-dependent phosphofructokinase: IJ00_03935.
(4) D-Fructose 1,6-bisphosphate <=> D-Glyceraldehyde 3-phosphate. D-Fructose 1,6-bisphosphate <=> Glycerone phosphate + D-Glyceraldehyde 3-phosphate (R01068, EC 4.1.2.13). Catalysed by fructose-bisphosphate aldolase, class II: IJ00_11305; fructose-bisphosphate aldolase, class I: IJ00_09720.

## Further reactions
* N-Succinyl-2-L-amino-6-oxoheptanedioate => N-Succinyl-LL-2,6-diaminoheptanedioate. N-Succinyl-LL-2,6-diaminoheptanedioate + 2-Oxoglutarate <=> N-Succinyl-2-L-amino-6-oxoheptanedioate + L-Glutamate (R04475, EC 2.6.1.17). Catalysed by acetylornithine/N-succinyldiaminopimelate aminotransferase: IJ00_18875.
* L-Threonine => 2-Oxobutanoate. L-Threonine <=> 2-Oxobutanoate + Ammonia (R00996, EC 4.3.1.19). Catalysed by threonine dehydratase: IJ00_23890.
* L-Methionine => S-Adenosyl-L-methionine. Orthophosphate + Diphosphate + S-Adenosyl-L-methionine <=> ATP + L-Methionine + H2O (R00177, EC 2.5.1.6). Catalysed by S-adenosylmethionine synthetase: IJ00_25590.
* 3-(4-Hydroxyphenyl)pyruvate => L-Tyrosine. L-Tyrosine + 2-Oxoglutarate <=> 3-(4-Hydroxyphenyl)pyruvate + L-Glutamate (R00734, EC 2.6.1.1, 2.6.1.9). Catalysed by aspartate aminotransferase: IJ00_16395; histidinol-phosphate aminotransferase: IJ00_10720, IJ00_14465.
* L-Arogenate => L-Phenylalanine. L-Arogenate <=> L-Phenylalanine + H2O + CO2 (R00691, EC 4.2.1.51). Catalysed by prephenate dehydratase: IJ00_19195.
* D-Ribose 5-phosphate => 5-Phospho-alpha-D-ribose 1-diphosphate. ATP + D-Ribose 5-phosphate <=> AMP + 5-Phospho-alpha-D-ribose 1-diphosphate (R01049, EC 2.7.6.1). Catalysed by ribose-phosphate pyrophosphokinase: IJ00_14530.
* L-Aspartate 4-semialdehyde => L-2,4-Diaminobutanoate. L-Glutamate + L-Aspartate 4-semialdehyde <=> 2-Oxoglutarate + L-2,4-Diaminobutanoate (R06977, EC 2.6.1.76). Catalysed by diaminobutyrate-2-oxoglutarate transaminase: IJ00_10290.
* 3-Methyl-2-oxobutanoic acid => alpha-Isopropylmalate. alpha-Isopropylmalate + CoA <=> Acetyl-CoA + 3-Methyl-2-oxobutanoic acid + H2O (R01213, EC 2.3.3.13). Catalysed by 2-isopropylmalate synthase: IJ00_11875, IJ00_17970, IJ00_22610.
* alpha-Isopropylmalate => (2R,3S)-3-Isopropylmalate. (2R,3S)-3-Isopropylmalate <=> alpha-Isopropylmalate (R10170, EC 4.2.1.33). Catalysed by 3-isopropylmalate/(R)-2-methylmalate dehydratase large subunit: IJ00_05210; 3-isopropylmalate/(R)-2-methylmalate dehydratase small subunit: IJ00_05205.
* (2R,3S)-3-Isopropylmalate => 4-Methyl-2-oxopentanoate. (2R,3S)-3-Isopropylmalate + NAD+ <=> 4-Methyl-2-oxopentanoate + CO2 + NADH + H+ (R10052, EC 1.1.1.85). Catalysed by 3-isopropylmalate dehydrogenase: IJ00_19060.
* L-Aspartate <=> Oxaloacetate. L-Aspartate + 2-Oxoglutarate <=> Oxaloacetate + L-Glutamate (R00355, EC 2.6.1.1). Catalysed by aspartate aminotransferase: IJ00_16395.
* L-Aspartate => L-Asparagine. ATP + L-Aspartate + L-Glutamine + H2O <=> AMP + Diphosphate + L-Asparagine + L-Glutamate (R00578, EC 6.3.5.4). Catalysed by asparagine synthase (glutamine-hydrolysing): IJ00_06180, IJ00_16810, IJ00_16840.
* L-Glutamate => L-Glutamine. ATP + L-Glutamate + Ammonia <=> ADP + Orthophosphate + L-Glutamine (R00253, EC 6.3.1.2). Catalysed by glutamine synthetase: IJ00_25525.
* L-Threonine <=> Glycine. L-Threonine <=> Glycine + Acetaldehyde (R00751, EC 4.1.2.48). Catalysed by threonine aldolase: IJ00_08785.
* Glycine <=> L-Serine. 5,10-Methylenetetrahydrofolate + Glycine + H2O <=> Tetrahydrofolate + L-Serine (R00945, EC 2.1.2.1). Catalysed by glycine hydroxymethyltransferase: glyA (IJ00_17045).
* L-Serine => Pyruvate. L-Serine <=> Pyruvate + Ammonia (R00220, EC 4.3.1.19). Catalysed by threonine dehydratase: IJ00_23890.
* (S)-1-Pyrroline-5-carboxylate => L-Proline. L-Proline + NAD+ <=> (S)-1-Pyrroline-5-carboxylate + NADH + H+ (R01248, EC 1.5.1.2). Catalysed by pyrroline-5-carboxylate reductase: IJ00_14165.
* O-Phospho-L-serine => L-Cysteine. O-Phospho-L-serine + Hydrogen sulfide <=> L-Cysteine + Orthophosphate (R07274, EC 2.5.1.47). Catalysed by cysteine synthase: IJ00_00340, IJ00_04195, IJ00_06405, IJ00_23255.
* L-Histidinol => L-Histidine. L-Histidinol + 2 NAD+ + H2O <=> L-Histidine + 2 NADH + 2 H+ (R01158, EC 1.1.1.23). Catalysed by histidinol dehydrogenase: IJ00_05805, IJ00_24605.
* L-Leucine <=> 4-Methyl-2-oxopentanoate. L-Leucine + 2-Oxoglutarate <=> 4-Methyl-2-oxopentanoate + L-Glutamate (R01090, EC 2.6.1.42). Catalysed by branched-chain amino acid aminotransferase: IJ00_25890.

## Modules complete in this genome
* Lysine biosynthesis, DAP aminotransferase pathway, aspartate => lysine (M00527)
* Valine/isoleucine biosynthesis, pyruvate => valine / 2-oxobutanoate => isoleucine (M00019)
* Cysteine biosynthesis, serine => cysteine (M00021)
* Tryptophan biosynthesis, chorismate => tryptophan (M00023)
* Ornithine biosynthesis, glutamate => ornithine (M00028)
* Citrate cycle, first carbon oxidation, oxaloacetate => 2-oxoglutarate (M00010)
* Glycolysis, core module involving three-carbon compounds (M00002)
* PRPP biosynthesis, ribose-5P => PRPP (M00005)
* Pentose phosphate pathway, non-oxidative phase, fructose-6P => ribose-5P (M00007)
* Proline biosynthesis, glutamate => proline (M00015)
* Threonine biosynthesis, aspartate => homoserine => threonine (M00018)
* Isoleucine biosynthesis, threonine => 2-oxobutanoate => isoleucine (M00570)
* Leucine biosynthesis, 2-oxoisovalerate => 2-oxoisocaproate (M00432)
* Arginine biosynthesis, ornithine => arginine (M00844)
